One subsystem of Path2Models BMID000000141022, a genome-scale metabolic model of Oenococcus oeni (strain ATCC BAA-331 / PSU-1): 8 reactions and 5 genes.
The model assigns no subsystems; reactions are grouped by the KEGG pathway of their KEGG reaction, so a group may be only a fragment of its pathway. Arrows are two-way because the pipeline did not curate directions.

1. Biotinyl-5'-AMP:apo-[carboxylase] ligase (AMP-forming), EC 6.3.4.10, 6.3.4.11, 6.3.4.15, 6.3.4.9
   H(+) + AMP + Holo-[carboxylase] <=> biotinyl-5'-AMP + Apo-[carboxylase]  (intracellular)
   Genes: OEOE_1596

2. biotin:CoA ligase (AMP-forming), EC 6.2.1.11, 6.3.4.10, 6.3.4.11, 6.3.4.15, 6.3.4.9
   H(+) + ATP + biotin <=> diphosphate(3-) + biotinyl-5'-AMP  (intracellular)
   Genes: OEOE_1596

3. 3-hydroxyglutaryl-[acp]-methyl-ester:NADP+ oxidoreductase, EC 1.1.1.100
   H(+) + NADPH + 3-Ketoglutaryl-[acp] methyl ester <=> NADP(+) + 3-Hydroxyglutaryl-[acp] methyl ester  (intracellular)
   Genes: OEOE_1589

4. 3-hydroxyglutaryl-[acp]-methyl-ester hydro-lyase, EC 4.2.1.59
   H2O + Enoylglutaryl-[acp] methyl ester <=> 3-Hydroxyglutaryl-[acp] methyl ester  (intracellular)
   Genes: OEOE_1586 or OEOE_1595

5. 3-hydroxypimeloyl-[acp]-methyl-ester:NADP+ oxidoreductase, EC 1.1.1.100
   H(+) + NADPH + 3-Ketopimeloyl-[acp] methyl ester <=> NADP(+) + 3-Hydroxypimeloyl-[acp] methyl ester  (intracellular)
   Genes: OEOE_1589

6. 3-hydroxypimeloyl-[acp]-methyl-ester hydro-lyase, EC 4.2.1.59
   H2O + Enoylpimeloyl-[acp] methyl ester <=> 3-Hydroxypimeloyl-[acp] methyl ester  (intracellular)
   Genes: OEOE_1586 or OEOE_1595

7. glutaryl-[acp]-methyl-ester:malonyl-[acyl-carrier protein] C-acyltransferase (decarboxylating), EC 2.3.1.179, 2.3.1.41
   CO(2) + holo-[acyl-carrier protein] + 3-Ketopimeloyl-[acp] methyl ester <=> carboxyacetyl-[acyl-carrier protein] + Glutaryl-[acp] methyl ester  (intracellular)
   Genes: OEOE_1588

8. malonyl-[acyl-carrier protein]-methyl-ester:malonyl-[acyl-carrier protein] C-acyltransferase, EC 2.3.1.179, 2.3.1.41
   CO(2) + holo-[acyl-carrier protein] + 3-Ketoglutaryl-[acp] methyl ester <=> carboxyacetyl-[acyl-carrier protein] + Malonyl-[acp] methyl ester  (intracellular)
   Genes: OEOE_1588

Subsystem: Biotin metabolism